ATP-driven transport in an organism or community that the file does not name
Subsystem of NP_bin_29_pep (JianfengLiu1/Biohydrogen_GEMs_iMeta), a genome-scale metabolic model of an organism or community that the file does not name. It holds 11 reactions and 12 genes.
The model file names no subsystems; reactions are grouped by the subsystem or pathway that their identifiers have in BiGG, VMH, KEGG or MetaCyc, so a group may be only a fragment of its pathway.

1. L-arginine transport via ABC system (ARGabc), EC 3.6.3.21
   L-Arginine [extracellular space] + ATP [cytosol] + H2O [cytosol] => ADP [cytosol] + L-Arginine [cytosol] + H+ [cytosol] + Phosphate [cytosol]
   Genes: NP_bin_29_GM000732 or NP_bin_29_GM001004 or NP_bin_29_GM001336

2. L-asparagine transport via ABC system (ASNabc)
   L-Asparagine [extracellular space] + ATP [cytosol] + H2O [cytosol] => ADP [cytosol] + L-Asparagine [cytosol] + H+ [cytosol] + Phosphate [cytosol]
   Genes: NP_bin_29_GM000732 or NP_bin_29_GM001004 or NP_bin_29_GM001336

3. Glycine transport via ABC system (GLYabc)
   ATP [cytosol] + Glycine [extracellular space] + H2O [cytosol] => ADP [cytosol] + Glycine [cytosol] + H+ [cytosol] + Phosphate [cytosol]
   Genes: NP_bin_29_GM000732 or NP_bin_29_GM001004 or NP_bin_29_GM001336

4. L-lysine transport via ABC system (LYSabc), EC 3.6.3.21
   ATP [cytosol] + H2O [cytosol] + L-Lysine [extracellular space] => ADP [cytosol] + H+ [cytosol] + L-Lysine [cytosol] + Phosphate [cytosol]
   Genes: NP_bin_29_GM000732 or NP_bin_29_GM001004 or NP_bin_29_GM001336

5. NAabc
   ATP [cytosol] + H2O [cytosol] + Sodium [extracellular space] => ADP [cytosol] + H+ [cytosol] + Sodium [cytosol] + Phosphate [cytosol]
   Genes: NP_bin_29_GM000142

6. PHEabc
   ATP [cytosol] + H2O [cytosol] + L-Phenylalanine [extracellular space] => ADP [cytosol] + H+ [cytosol] + L-Phenylalanine [cytosol] + Phosphate [cytosol]
   Genes: NP_bin_29_GM000732 or NP_bin_29_GM001004 or NP_bin_29_GM001336

7. Raffinose transport via ABC system (import) (RAFFabc)
   ATP [cytosol] + H2O [cytosol] + Raffinose [extracellular space] => ADP [cytosol] + H+ [cytosol] + Phosphate [cytosol] + Raffinose [cytosol]
   Genes: NP_bin_29_GM000658 and NP_bin_29_GM000659 and NP_bin_29_GM000660

8. L-serine transport via ABC system (SERabc)
   ATP [cytosol] + H2O [cytosol] + L-Serine [extracellular space] => ADP [cytosol] + H+ [cytosol] + Phosphate [cytosol] + L-Serine [cytosol]
   Genes: NP_bin_29_GM000732 or NP_bin_29_GM001004 or NP_bin_29_GM001336

9. L-threonine transport via ABC system (THRabc)
   ATP [cytosol] + H2O [cytosol] + L-Threonine [extracellular space] => ADP [cytosol] + H+ [cytosol] + Phosphate [cytosol] + L-Threonine [cytosol]
   Genes: NP_bin_29_GM000732 or NP_bin_29_GM001004 or NP_bin_29_GM001336 or (NP_bin_29_GM000568 and NP_bin_29_GM000569 and NP_bin_29_GM000570 and NP_bin_29_GM000571 and NP_bin_29_GM000572)

10. TRPabc
   ATP [cytosol] + H2O [cytosol] + L-Tryptophan [extracellular space] => ADP [cytosol] + H+ [cytosol] + Phosphate [cytosol] + L-Tryptophan [cytosol]
   Genes: NP_bin_29_GM000732 or NP_bin_29_GM001004 or NP_bin_29_GM001336

11. TYRabc
   ATP [cytosol] + H2O [cytosol] + L-Tyrosine [extracellular space] => ADP [cytosol] + H+ [cytosol] + Phosphate [cytosol] + L-Tyrosine [cytosol]
   Genes: NP_bin_29_GM000732 or NP_bin_29_GM001004 or NP_bin_29_GM001336

Genes: NP_bin_29_GM000732, NP_bin_29_GM001004, NP_bin_29_GM001336, NP_bin_29_GM000142, NP_bin_29_GM000658, NP_bin_29_GM000659, NP_bin_29_GM000660, NP_bin_29_GM000568, NP_bin_29_GM000569, NP_bin_29_GM000570, NP_bin_29_GM000571, NP_bin_29_GM000572